# Nucleotide excision repair - Mycobacterium intracellulare subsp. yongonense
KEGG pathway myo03420
Organism: Mycobacterium intracellulare subsp. yongonense (Prokaryotes > Bacteria > Actinomycetota > Mycobacterium)
The steps and any description are KEGG's general ones. This genome's genes are matched to them by orthology.
Class: Genetic Information Processing > Replication and repair

Nucleotide excision repair (NER) is a mechanism to recognize and repair bulky DNA damage caused by compounds, environmental carcinogens, and exposure to UV-light. In humans hereditary defects in the NER pathway are linked to at least three diseases: xeroderma pigmentosum (XP), Cockayne syndrome (CS), and trichothiodystrophy (TTD). The repair of damaged DNA involves at least 30 polypeptides within two different sub-pathways of NER known as transcription-coupled repair (TCR-NER) and global genome repair (GGR-NER). TCR refers to the expedited repair of lesions located in the actively transcribed strand of genes by RNA polymerase II (RNAP II). In GGR-NER the first step of damage recognition involves XPC-hHR23B complex together with XPE complex (in prokaryotes, uvrAB complex). The following steps of GGR-NER and TCR-NER are similar.

## Genes
- OEM_10730: hypothetical protein [K03723; EC 5.6.2.4]
- OEM_18410: ABC transporter related protein [K03701]
- OEM_28990: excinuclease ABC subunit A [K03701]
- OEM_29050: excinuclease ABC subunit B [K03702]
- OEM_31650: excinuclease ABC subunit C [K03703]
- OEM_09580: ATP-dependent DNA helicase PcrA [K03657; EC 5.6.2.4]
- OEM_40310: hypothetical protein [K03657; EC 5.6.2.4]
- OEM_40350: hypothetical protein [K03657; EC 5.6.2.4]
- OEM_29200: DNA polymerase I [K02335; EC 2.7.7.7]
- OEM_37530: NAD-dependent DNA ligase LigA [K01972; EC 6.5.1.2]
- OEM_08710: DNA or RNA helicase of superfamily protein II [K10843; EC 5.6.2.4]
